C5-branched dibasic acid metabolism in Saccharomyces cerevisiae S288C
Subsystem of The Consensus Genome-Scale Metabolic Model of Yeast (hongzhonglu/digital_cell_course), a genome-scale metabolic model of Saccharomyces cerevisiae S288C. It holds 4 reactions and 3 genes.

1. itaconate-CoA ligase (ADP-forming) (r_0668), EC 6.2.1.5
   ATP + coenzyme A + itaconate <-> ADP + itaconyl-CoA + phosphate  (mitochondrion)
   Genes: LSC2 and LSC1
   Evidence: PMID 9874242

2. spontaneous cis-aconitate(3-) to trans-aconitate (r_1008)
   cis-aconitate <-> trans-aconitate  (mitochondrion)
   Evidence: PMID 11329290

3. spontaneous cis-aconitate(3-) to trans-aconitate (r_1009)
   cis-aconitate <-> trans-aconitate  (cytoplasm)
   Evidence: PMID 11329290

4. 4-hydroxy-4-methyl-2-oxoglutarate pyruvate-lyase (pyruvate-forming) (r_4184), EC 4.1.3.17, 4.1.1.3
   4-hydroxy-4-methyl-2-oxoglutarate <-> 2 pyruvate  (cytoplasm)
   Genes: YER010C
   Note: added after new annotation (PR #142)

Genes: LSC2, LSC1, YER010C